Path2Models BMID000000142191: Tetracycline biosynthesis
Organism: Neisseria gonorrhoeae TCDC-NG08107
1 reaction and 4 genes.
The model assigns no subsystems; reactions are grouped by the KEGG pathway of their KEGG reaction, so a group may be only a fragment of its pathway. Arrows are two-way because the pipeline did not curate directions.

reaction | equation | compartment | EC | gene rule | PMID
MNXR358_i: Acetyl-CoA:carbon-dioxide ligase (ADP-forming) | H(+) + malonyl-CoA(5-) + ADP + phosphate ⇌ acetyl-CoA(4-) + ATP + bicarbonate | intracellular | 6.4.1.2 | NGTW08_0026 or NGTW08_0027 or NGTW08_0288 or NGTW08_0797 | -

Genes: NGTW08_0026, NGTW08_0027, NGTW08_0288, NGTW08_0797